Sulfur cycle - Pseudorhizobium banfieldiae
KEGG pathway rht01320
Organism: Pseudorhizobium banfieldiae (Prokaryotes > Bacteria > Alphaproteobacteria > Pseudorhizobium)
Projected from a reference pathway through KEGG orthologs, so not all of it need apply to this organism.
Class: Pathway map

## Reactions
Sulfate => Adenylyl sulfate. ATP + Sulfate <=> Diphosphate + Adenylyl sulfate (R00529, EC 2.7.7.4). Catalysed by sulfate adenylyltransferase subunit 1: cysN (NT26_0749); sulfate adenylyltransferase subunit 2: NT26_0748.
3'-Phosphoadenylyl sulfate => Sulfite. Thioredoxin + 3'-Phosphoadenylyl sulfate <=> Thioredoxin disulfide + Sulfite + Adenosine 3',5'-bisphosphate (R02021, EC 1.8.4.8). Catalysed by phosphoadenosine phosphosulfate reductase: cysH (NT26_0747).
Sulfite => Hydrogen sulfide. Hydrogen sulfide + 3 NADP+ + 3 H2O <=> Sulfite + 3 NADPH + 3 H+ (R00858, EC 1.8.1.2). Catalysed by sulfite reductase (NADPH) hemoprotein beta-component: NT26_1644.
Thiosulfate => Sulfate. Thiosulfate + 5 H2O + 8 Ferricytochrome c <=> 2 Sulfate + 8 Ferrocytochrome c + 10 H+ (R10151). Catalysed by L-cysteine S-thiosulfotransferase: soxA (NT26_2614); L-cysteine S-thiosulfotransferase: soxX (NT26_2617); S-sulfosulfanyl-L-cysteine sulfohydrolase: soxB (NT26_2613); sulfane dehydrogenase subunit SoxC: soxC (NT26_2612); sulfur-oxidizing protein SoxY: soxY (NT26_2616), NT26_3255; sulfur-oxidizing protein SoxZ: soxZ (NT26_2615); S-disulfanyl-L-cysteine oxidoreductase SoxD: soxD (NT26_2611).
Hydrogen sulfide => L-Cysteine. O-Acetyl-L-serine + Hydrogen sulfide <=> L-Cysteine + Acetate (R00897, EC 2.5.1.47). Catalysed by cysteine synthase: cys (NT26_1553), NT26_4287.

## Modules complete in this genome
Cysteine biosynthesis, serine => cysteine (M00021)
Sulfur oxidation, SOX system, thiosulfate => sulfate (M00595)
